Purine metabolism in Eubacterium ramulus ATCC 29099
Subsystem of Eubacterium_ramulus_ATCC_29099_SEED_model (Waschina/gapseqEval), a genome-scale metabolic model of Eubacterium ramulus ATCC 29099. It holds 39 reactions and 32 genes.
The model file names no subsystems; reactions are grouped by the subsystem or pathway that their identifiers have in BiGG, VMH, KEGG or MetaCyc, so a group may be only a fragment of its pathway.

1. inosine phosphate alpha D ribosyltransferase, EC 2.4.2.1, 2.4.2.15
   Phosphate + Inosine <-> HYXN + Ribose 1-phosphate  (cytosol_0)
   Genes: fig|1256908.6.peg.461 or fig|1256908.6.peg.18

2. IMP diphosphate phospho D ribosyltransferase, EC 2.4.2.8
   PRPP + HYXN -> PPi + H+ + IMP  (cytosol_0)
   Genes: fig|1256908.6.peg.558

3. IMP:L-aspartate ligase (GDP-forming), EC 6.3.4.4
   GTP + L-Aspartate + IMP -> Phosphate + GDP + 2 H+ + Adenylosuccinate  (cytosol_0)
   Genes: fig|1256908.6.peg.2105

4. N6 1 2 dicarboxyethylAMP AMP lyase fumarate forming, EC 4.3.2.2
   Adenylosuccinate <-> AMP + Fumarate  (cytosol_0)
   Genes: fig|1256908.6.peg.822 or fig|1256908.6.peg.822

5. 1 5 Phosphoribosyl 5 amino 4 N succinocarboxamide imidazole AMP lyase, EC 4.3.2.2
   SAICAR <-> H+ + Fumarate + AICAR  (cytosol_0)
   Genes: fig|1256908.6.peg.822 or fig|1256908.6.peg.822

6. 10 Formyltetrahydrofolate 5 phosphoribosyl 5 amino 4 imidazolecarboxamide formyltransferase, EC 2.1.2.3
   10-Formyltetrahydrofolate + AICAR <-> Tetrahydrofolate + FAICAR  (cytosol_0)
   Genes: fig|1256908.6.peg.224 and fig|1256908.6.peg.225

7. 10 Formyltetrahydrofolate 5 phosphoribosylglycinamide formyltransferase, EC 2.1.2.2
   10-Formyltetrahydrofolate + GAR <-> H+ + Tetrahydrofolate + N-Formyl-GAR  (cytosol_0)
   Genes: fig|1256908.6.peg.2229 or fig|1256908.6.peg.2229

8. 5 Phosphoribosylformylglycinamide L glutamine amido ligase ADP forming, EC 6.3.5.3
   H2O + ATP + L-Glutamine + N-Formyl-GAR -> ADP + Phosphate + L-Glutamate + H+ + 5'-Phosphoribosylformylglycinamidine  (cytosol_0)
   Genes: fig|1256908.6.peg.1856 and unknown gene and fig|1256908.6.peg.1856

9. 2 Formamido N1 5 phosphoribosylacetamidine cyclo ligase ADP forming, EC 6.3.3.1
   ATP + 5'-Phosphoribosylformylglycinamidine <-> ADP + Phosphate + H+ + AIR  (cytosol_0)
   Genes: fig|1256908.6.peg.2230 or fig|1256908.6.peg.2230

10. IMP 1,2-hydrolase (decyclizing), EC 2.1.2.3, 3.5.4.10
   H2O + IMP <-> FAICAR  (cytosol_0)
   Genes: fig|1256908.6.peg.224 and fig|1256908.6.peg.225

11. IMP:NAD+ oxidoreductase, EC 1.1.1.205
   H2O + NAD + IMP <-> NADH + H+ + XMP  (cytosol_0)
   Genes: fig|1256908.6.peg.2973

12. Deoxyinosine:orthophosphate ribosyltransferase, EC 2.4.2.1, 2.4.2.4
   Phosphate + Deoxyinosine <-> HYXN + deoxyribose-1-phosphate  (cytosol_0)
   Genes: fig|1256908.6.peg.18 or fig|1256908.6.peg.461

13. hypoxanthine NAD plus oxidoreductase, EC 1.17.1.4
   HYXN + NAD + H2O -> NADH + H+ + XAN  (cytosol_0)
   Genes: unknown gene

14. XMP:pyrophosphate phosphoribosyltransferase, EC 2.4.2.22, 2.4.2.8
   PRPP + XAN -> PPi + H+ + XMP  (cytosol_0)
   Genes: fig|1256908.6.peg.558 or fig|1256908.6.peg.708

15. Xanthosine:orthophosphate ribosyltransferase, EC 2.4.2.-, 2.4.2.1
   Phosphate + Xanthosine <-> XAN + Ribose 1-phosphate  (cytosol_0)
   Genes: fig|1256908.6.peg.461 or fig|1256908.6.peg.18

16. guanosine phosphate alpha D ribosyltransferase, EC 2.4.2.1, 2.4.2.15
   Phosphate + Guanosine <-> Guanine + Ribose 1-phosphate  (cytosol_0)
   Genes: fig|1256908.6.peg.461 or fig|1256908.6.peg.18

17. GMP diphosphate 5 phospho alpha D ribosyltransferase, EC 2.4.2.22, 2.4.2.7, 2.4.2.8
   PRPP + Guanine -> PPi + H+ + GMP  (cytosol_0)
   Genes: fig|1256908.6.peg.558

18. ATP GMP phosphotransferase, EC 2.7.4.8
   ATP + H+ + GMP <-> ADP + GDP  (cytosol_0)
   Genes: fig|1256908.6.peg.1308 or fig|1256908.6.peg.1308

19. Deoxyguanosine:orthophosphate ribosyltransferase, EC 2.4.2.1, 2.4.2.4
   Phosphate + Deoxyguanosine <-> Guanine + deoxyribose-1-phosphate  (cytosol_0)
   Genes: fig|1256908.6.peg.461 or fig|1256908.6.peg.18

20. Deoxyadenosine:orthophosphate ribosyltransferase, EC 2.4.2.1
   Phosphate + Deoxyadenosine <-> Adenine + deoxyribose-1-phosphate  (cytosol_0)
   Genes: fig|1256908.6.peg.18 or fig|1256908.6.peg.461

21. Adenosine ribohydrolase, EC 3.2.2.1, 3.2.2.7, 3.2.2.8
   H2O + Adenosine <-> D-Ribose + Adenine  (cytosol_0)
   Genes: fig|1256908.6.peg.742

22. AMP diphosphate phospho D ribosyltransferase, EC 2.4.2.7, 2.4.2.8
   PRPP + Adenine -> PPi + AMP + H+  (cytosol_0)
   Genes: fig|1256908.6.peg.2147

23. Adenosine phosphate alpha D ribosyltransferase, EC 2.4.2.1
   Phosphate + Adenosine <-> Adenine + Ribose 1-phosphate  (cytosol_0)
   Genes: fig|1256908.6.peg.18 or fig|1256908.6.peg.461

24. guanosine 3 5 bisdiphosphate 3 diphosphohydrolase, EC 3.1.7.2
   H2O + Guanosine 3',5'-bis(diphosphate) -> PPi + GDP  (cytosol_0)
   Genes: fig|1256908.6.peg.1156

25. ATP:AMP phosphotransferase, EC 2.7.4.3
   ATP + AMP + H+ <-> 2 ADP  (cytosol_0)
   Genes: fig|1256908.6.peg.1976

26. 2 Deoxyguanosine 5 triphosphate oxydized thioredoxin 2 oxidoreductase, EC 1.17.4.2
   GTP + trdrd -> H2O + dGTP + trdox  (cytosol_0)
   Genes: fig|1256908.6.peg.2715

27. 5 phosphoribosylamine diphosphate phospho alpha D ribosyltransferase glutamate amidating, EC 2.4.2.14
   H2O + L-Glutamine + PRPP -> PPi + L-Glutamate + H+ + 5-Phosphoribosylamine  (cytosol_0)
   Genes: fig|1256908.6.peg.821 or fig|1256908.6.peg.2790

28. 5-Phospho-D-ribosylamine:glycine ligase (ADP-forming), EC 6.3.4.13
   ATP + Glycine + 5-Phosphoribosylamine -> ADP + Phosphate + H+ + GAR  (cytosol_0)
   Genes: fig|1256908.6.peg.2228

29. ATP:(d)GMP phosphotransferase, EC 2.7.4.12, 2.7.4.8
   ATP + H+ + dGMP <-> ADP + dGDP  (cytosol_0)
   Genes: fig|1256908.6.peg.1308 or fig|1256908.6.peg.1308

30. 1 5 Phosphoribosyl 5 amino 4 carboxyimidazole L aspartate ligase ADP forming, EC 6.3.2.6
   ATP + L-Aspartate + 5'-Phosphoribosyl-4-carboxy-5-aminoimidazole -> ADP + Phosphate + H+ + SAICAR  (cytosol_0)
   Genes: fig|1256908.6.peg.820 or fig|1256908.6.peg.2230

31. ADPribose ribophosphohydrolase, EC 3.6.1.-, 3.6.1.13, 3.6.1.21
   H2O + ADPribose -> AMP + 2 H+ + ribose-5-phosphate  (cytosol_0)
   Genes: fig|1256908.6.peg.2438

32. ATP:sulfate adenylyltransferase, EC 2.7.7.4
   ATP + Sulfate <-> PPi + APS  (cytosol_0)
   Genes: fig|1256908.6.peg.3356 or fig|1256908.6.peg.3357

33. ATP GTP 3 diphosphotransferase, EC 2.7.6.5
   ATP + GTP <-> AMP + 2 H+ + Guanosine 5'-triphosphate,3'-diphosphate  (cytosol_0)
   Genes: fig|1256908.6.peg.1156 or (fig|1256908.6.peg.1920 or fig|1256908.6.peg.71 or fig|1256908.6.peg.741)

34. ATP dAMP phosphotransferase, EC 2.7.4.11, 2.7.4.3
   ATP + H+ + dAMP <-> ADP + dADP  (cytosol_0)
   Genes: fig|1256908.6.peg.1976

35. ATP:adenosine 5'-phosphotransferase, EC 2.7.1.20, 2.7.1.74
   ATP + Adenosine <-> ADP + AMP + H+  (cytosol_0)
   Genes: fig|1256908.6.peg.220

36. ATP:carbamate phosphotransferase, EC 2.7.2.2
   ATP + CO2 + NH3 <-> ADP + 2 H+ + Carbamoylphosphate  (cytosol_0)
   Genes: fig|1256908.6.peg.2325 or fig|1256908.6.peg.2996

37. 5-Hydroxyisourate amidohydrolase, EC 3.5.2.17
   H2O + 5-Hydroxyisourate -> H+ + 5-Hydroxy-2-oxo-4-ureido-2,5-dihydro-1H-imidazole-5-carboxylate  (cytosol_0)
   Genes: fig|1256908.6.peg.745

38. rxn04457
   5-Hydroxy-2-oxo-4-ureido-2,5-dihydro-1H-imidazole-5-carboxylate -> CO2 + (R)-Allantoin  (cytosol_0)
   Genes: unknown gene

39. 2 Deoxyadenosine 5 triphosphate oxydized thioredoxin 2 oxidoreductase, EC 1.17.4.2
   ATP + trdrd -> H2O + dATP + trdox  (cytosol_0)
   Genes: fig|1256908.6.peg.2715

Genes: fig|1256908.6.peg.558, fig|1256908.6.peg.461, fig|1256908.6.peg.18, fig|1256908.6.peg.822, fig|1256908.6.peg.1156, fig|1256908.6.peg.1976, fig|1256908.6.peg.2715, fig|1256908.6.peg.742, fig|1256908.6.peg.2147, fig|1256908.6.peg.821, fig|1256908.6.peg.2790, fig|1256908.6.peg.2105, fig|1256908.6.peg.1308, fig|1256908.6.peg.820, fig|1256908.6.peg.2230, fig|1256908.6.peg.708, fig|1256908.6.peg.224, fig|1256908.6.peg.225, fig|1256908.6.peg.2438, fig|1256908.6.peg.2228, fig|1256908.6.peg.3356, fig|1256908.6.peg.3357, fig|1256908.6.peg.1920, fig|1256908.6.peg.71, fig|1256908.6.peg.741, fig|1256908.6.peg.2973, fig|1256908.6.peg.1856, fig|1256908.6.peg.220, fig|1256908.6.peg.2325, fig|1256908.6.peg.2996, fig|1256908.6.peg.745, fig|1256908.6.peg.2229